Transport, extracellular in Xylanibacter ruminicola 23
Subsystem of KBase model GCF_000025925.1, a genome-scale metabolic model of Xylanibacter ruminicola 23. It holds 4 reactions and 3 genes.
The model file names no subsystems; reactions are grouped by the subsystem or pathway that their identifiers have in BiGG, VMH, KEGG or MetaCyc, so a group may be only a fragment of its pathway.

1. Na+/Proline-L symporter
   L-Proline [extracellular space] + Na+ [extracellular space] <=> L-Proline [cytosol] + Na+ [cytosol]
   Genes: PRU_RS06565

2. L-lactate reversible transport via proton symport
   H+ [extracellular space] + L-Lactate [extracellular space] <=> H+ [cytosol] + L-Lactate [cytosol]
   Genes: PRU_RS08300

3. phosphate transport in/out via three Na+ symporter, EC 2.A.58.-.-
   Phosphate [extracellular space] + 3 Na+ [extracellular space] <=> Phosphate [cytosol] + 3 Na+ [cytosol]
   Genes: PRU_RS12780

4. calcium transport in/out via proton antiporter, EC 2.A.19.-.-
   Ca2+ [extracellular space] + H+ [cytosol] => Ca2+ [cytosol] + H+ [extracellular space]

Genes: PRU_RS06565, PRU_RS08300, PRU_RS12780